One subsystem of filtered-Reactions.tbl (DriesClose/Validation-PaRMMoSaHN), a genome-scale metabolic model of an organism or community that the file does not name: 6 reactions and 5 genes.

1. ATP:shikimate 3-phosphotransferase, EC 2.7.1.71
   ATP + Shikimate => H+ + ADP + 3-phosphoshikimate  (cytosol)
   Genes: KDHFCO_09955
   KEGG R02412; MetaNetX MNXR104379

2. Phosphoenolpyruvate:3-phosphoshikimate 5-O-(1-carboxyvinyl)-transferase, EC 2.5.1.19
   Phosphoenolpyruvate + 3-phosphoshikimate <=> Phosphate + 5-O--1-Carboxyvinyl-3-phosphoshikimate  (cytosol)
   Genes: KDHFCO_09960
   KEGG R03460; MetaNetX MNXR103226

3. 5-O-(1-Carboxyvinyl)-3-phosphoshikimate phosphate-lyase (chorismate-forming), EC 4.2.3.5, 4.6.1.4
   5-O--1-Carboxyvinyl-3-phosphoshikimate => Phosphate + Chorismate  (cytosol)
   Genes: KDHFCO_10010
   KEGG R01714; MetaNetX MNXR96709

4. Shikimate:NADP+ 3-oxidoreductase, EC 1.1.1.25
   NADP + Shikimate <=> H+ + NADPH + 3-Dehydroshikimate  (cytosol)
   Genes: KDHFCO_10035
   KEGG R02413; MetaNetX MNXR104378

5. Shikimate:NADP+ 5-oxidoreductase, EC 1.1.1.25
   NADP + Shikimate <=> H+ + NADPH + 5-Dehydroshikimate  (cytosol)
   Genes: KDHFCO_10035

6. 3-Dehydroquinate hydro-lyase, EC 4.2.1.10
   5-Dehydroquinate => H2O + 3-Dehydroshikimate  (cytosol)
   Genes: KDHFCO_04120
   KEGG R03084; MetaNetX MNXR97449

Genes: KDHFCO_10010, KDHFCO_09955, KDHFCO_10035, KDHFCO_04120, KDHFCO_09960

Subsystem: chorismate biosynthesis from 3-dehydroquinate